Path2Models BMID000000140878: Nitrogen metabolism
Organism: Eggerthella lenta (strain ATCC 25559 / DSM 2243 / JCM 9979 / NCTC 11813 / VPI 0255)
20 reactions and 28 genes.
The model assigns no subsystems; reactions are grouped by the KEGG pathway of their KEGG reaction, so a group may be only a fragment of its pathway. Arrows are two-way because the pipeline did not curate directions.

- H(+) + L-glutamine zwitterion + ADP + phosphate <-> NH4(+) + ATP + L-glutamate in the intracellular. L-Glutamate:ammonia ligase (ADP-forming) (EC 6.3.1.2), encoded by Elen_0370 or Elen_2016 or MetaCyc_GHWY_379_MONOMER or MetaCyc_GHWY_2052_MONOMER.
- H(+) + 2-oxoglutarate + L-glutamine zwitterion + NADPH <-> NADP(+) + 2 L-glutamate in the intracellular. L-Glutamate:NADP+ oxidoreductase (transaminating) (EC 1.4.1.13), encoded by Elen_2781 or Elen_0186 or Elen_1801 or Elen_0644 or Elen_1053 or Elen_2121 or MetaCyc_GHWY_2299_MONOMER or MetaCyc_GHWY_2832_MONOMER.
- H(+) + NADH(2-) + 2-oxoglutarate + L-glutamine zwitterion <-> NAD(+) + 2 L-glutamate in the intracellular. L-glutamate:NAD+ oxidoreductase (transaminating) (EC 1.4.1.14), encoded by Elen_2781 or Elen_0186 or Elen_1801 or Elen_0644 or Elen_1053 or Elen_2121 or MetaCyc_GHWY_2832_MONOMER.
- H2O + NADP(+) + L-glutamate <-> H(+) + NH4(+) + 2-oxoglutarate + NADPH in the intracellular. L-Glutamate:NADP+ oxidoreductase (deaminating) (EC 1.4.1.13, 1.4.1.2, 1.4.1.3, 1.4.1.4), encoded by Elen_1801 or Elen_0186 or Elen_2781 or MetaCyc_GHWY_2299_MONOMER or MetaCyc_GHWY_2832_MONOMER or MetaCyc_GHWY_1830_MONOMER.
- H2O + NAD(+) + L-glutamate <-> H(+) + NADH(2-) + NH4(+) + 2-oxoglutarate in the intracellular. L-glutamate:NAD+ oxidoreductase (deaminating) (EC 1.4.1.2, 1.4.1.3, 1.4.1.4), encoded by Elen_1801 or Elen_0186 or Elen_2781.
- 2 H(+) + 2 reduced ferredoxin + 2-oxoglutarate + L-glutamine zwitterion <-> 2 oxidized ferredoxin + 2 L-glutamate in the intracellular. L-glutamate:ferredoxin oxidoreductase (transaminating) (EC 1.4.7.1), encoded by MetaCyc_GHWY_2832_MONOMER.
- nitrite + 2 oxidized ferredoxin + H2O <-> 2 reduced ferredoxin + nitrate in the intracellular. nitrite:ferredoxin oxidoreductase (EC 1.7.7.2), encoded by Elen_1739 or Elen_1740.
- 7 H(+) + nitrite + 6 reduced ferredoxin <-> NH4(+) + 6 oxidized ferredoxin + 2 H2O in the intracellular. Ammonia:ferredoxin oxidoreductase (EC 1.7.7.1), encoded by Elen_2586.
- 6 H(+) + nitrite + 6 ferrocytochrome c <-> NH4(+) + 2 H2O + 6 ferricytochrome c in the intracellular. ammonia:ferricytochrome-c oxidoreductase (EC 1.7.2.2), encoded by Elen_2586.
- 3 H(+) + carbamoyl phosphate(2-) + 2 ADP + phosphate <-> CO(2) + NH4(+) + H2O + 2 ATP in the intracellular. Carbon-dioxide:ammonia ligase (ADP-forming,carbamate-phosphorylating) (EC 6.3.4.16), encoded by Elen_0673 or Elen_0679 or Elen_1947 or MetaCyc_GHWY_1694_MONOMER or MetaCyc_GHWY_1695_MONOMER.
- H(+) + bicarbonate <-> CO(2) + H2O in the intracellular. carbonate hydro-lyase (carbon-dioxide-forming) (EC 1.6.5.4, 4.2.1.1), encoded by Elen_0397 or MetaCyc_GHWY_406_MONOMER.
- 5 H(+) + 3 NADH(2-) + nitrite <-> NH4(+) + 2 H2O + 3 NAD(+) in the intracellular. NIRBD-RXN.c (EC 1.6.6.-, 1.7.1.4), encoded by Elen_2586.
- H(+) + NADH(2-) + nitrate <-> nitrite + H2O + NAD(+) in the intracellular. nitrite:NAD+ oxidoreductase (EC 1.17.3.2, 1.7.1.1, 1.7.1.2), encoded by Elen_1739 or Elen_1740.
- 2 H(+) + NADH(2-) + hydroxylamine <-> NH4(+) + H2O + NAD(+) in the intracellular. ammonia:NAD+ oxidoreductase (EC 1.7.1.10, 1.7.99.1), encoded by MetaCyc_GHWY_223_MONOMER.
- 5 H(+) + nitrite + 3 NADPH <-> NH4(+) + 2 H2O + 3 NADP(+) in the intracellular. Nitrite reductase (NAD(P)H) (EC 1.7.1.4), encoded by Elen_2586.
- H(+) + nitrate + NADPH <-> nitrite + H2O + NADP(+) in the intracellular. nitrite:NADP+ oxidoreductase (EC 1.7.1.1, 1.7.1.2, 1.7.1.3), encoded by Elen_1739 or Elen_1740.
- nitrite + H2O + an oxidized electron acceptor <-> nitrate + AH2 in the intracellular. nitrite:acceptor oxidoreductase (EC 1.7.99.4), encoded by Elen_1739 or Elen_1740 or MetaCyc_GHWY_2423_MONOMER.
- 2 H2O + a nitrile <-> NH4(+) + fatty acid anion in the intracellular. Nitrile aminohydrolase (EC 3.5.5.1, 3.5.5.2, 3.5.5.5, 3.5.5.7), encoded by MetaCyc_GHWY_3123_MONOMER.
- formamide + H2O <-> NH4(+) + formate in the intracellular. Formamide amidohydrolase (EC 3.5.1.49), encoded by MetaCyc_GHWY_2984_MONOMER or MetaCyc_GHWY_3052_MONOMER.
- ATP + carbamate <-> carbamoyl phosphate(2-) + ADP in the intracellular. ATP:carbamate phosphotransferase (EC 2.7.2.2, 6.3.4.16), encoded by Elen_0673 or Elen_0679 or Elen_1947.

Genes: Elen_2781, Elen_0186, Elen_1801, Elen_0644, Elen_1053, Elen_2121, MetaCyc_GHWY_2299_MONOMER, MetaCyc_GHWY_2832_MONOMER, MetaCyc_GHWY_1830_MONOMER, Elen_0370, Elen_2016, MetaCyc_GHWY_379_MONOMER, MetaCyc_GHWY_2052_MONOMER, Elen_1739, Elen_1740, MetaCyc_GHWY_2423_MONOMER, Elen_2586, Elen_0397, MetaCyc_GHWY_406_MONOMER, Elen_0673, Elen_0679, Elen_1947, MetaCyc_GHWY_1694_MONOMER, MetaCyc_GHWY_1695_MONOMER, MetaCyc_GHWY_3123_MONOMER, MetaCyc_GHWY_2984_MONOMER, MetaCyc_GHWY_3052_MONOMER, MetaCyc_GHWY_223_MONOMER